One subsystem of allOutput (diCenzo-GC/S_meliloti_pSymA_swapping), a genome-scale metabolic model of an organism or community that the file does not name: 7 reactions and 9 genes.
The model file names no subsystems; reactions are grouped by the subsystem or pathway that their identifiers have in BiGG, VMH, KEGG or MetaCyc, so a group may be only a fragment of its pathway.

1. ATP:thiamin pyrophosphotransferase, EC 2.7.6.2
   ATP + Thiamin <-> TPP + AMP  (cytosol)
   Genes: smc03867 or (smc03867)

2. ATP:4-amino-5-hydroxymethyl-2-methylpyrimidine 5-phosphotransferase, EC 2.7.1.49
   ATP + Toxopyrimidine <-> ADP + 4-Amino-5-phosphomethyl-2-methylpyrimidine  (cytosol)
   Genes: Annotated_BL225C.CDS.12312

3. ATP:4-amino-2-methyl-5-phosphomethylpyrimidine phosphotransferase, EC 2.7.4.7
   ATP + 4-Amino-5-phosphomethyl-2-methylpyrimidine <-> ADP + 4-Amino-2-methyl-5-diphosphomethylpyrimidine  (cytosol)
   Genes: Annotated_BL225C.CDS.12312

4. 2-Methyl-4-amino-5-hydroxymethylpyrimidine-diphosphate:4-methyl-5-, EC 2.5.1.3
   H+ + 4-Methyl-5--2-phosphoethyl-thiazole + 4-Amino-2-methyl-5-diphosphomethylpyrimidine <-> PPi + Thiamine phosphate  (cytosol)
   Genes: (smc03996 or Annotated_BL225C.CDS.13410) or ((smc03996))

5. ATP:thiamin-phosphate phosphotransferase, EC 2.7.4.16
   ATP + Thiamine phosphate -> TPP + ADP  (cytosol)
   Genes: unknown gene

6. 1-Deoxy-D-xylulose-5-phosphate pyruvate-lyase (carboxylating), EC 2.2.1.7
   H+ + Pyruvate + Glyceraldehyde3-phosphate -> CO2 + 1-deoxy-D-xylulose5-phosphate  (cytosol)
   Genes: smc00972 or (smc00972)

7. glycine oxidase, EC 1.4.3.19
   Glycine -> 3 H+ + Iminoglycine  (cytosol)
   Genes: (Annotated_BL225C.CDS.12230 or Annotated_BL225C.CDS.13413) or ((Annotated_BL225C.CDS.10779 or Annotated_BL225C.CDS.3961))

Subsystem: Thiamine metabolism